Pathway: Carbon metabolism - Pseudomonas sichuanensis
KEGG pathway psih01200
Organism: Pseudomonas sichuanensis (Prokaryotes > Bacteria > other Gammaproteobacteria > Pseudomonas)
Derived from the reference map by orthology, which does not show that the pathway is active here.
Class: Pathway map

Carbon metabolism is the most basic aspect of life. This map presents an overall view of central carbon metabolism, where the number of carbons is shown for each compound denoted by a circle, excluding a cofactor (CoA, CoM, THF, or THMPT) that is replaced by an asterisk. The map contains carbon utilization pathways of glycolysis (map00010), pentose phosphate pathway (map00030), and citrate cycle (map00020), and six known carbon fixation pathways (map00710 and map00720) as well as some pathways of methane metabolism (map00680). The six carbon fixation pathways are: (1) reductive pentose phosphate cycle (Calvin cycle) in plants and cyanobacteria that perform oxygenic photosynthesis, (2) reductive citrate cycle in photosynthetic green sulfur bacteria and some chemolithoautotrophs, (3) 3-hydroxypropionate bi-cycle in photosynthetic green nonsulfur bacteria, two variants of 4-hydroxybutyrate pathways in Crenarchaeota called (4) hydroxypropionate-hydroxybutyrate cycle and (5) dicarboxylate-hydroxybutyrate cycle, and (6) reductive acetyl-CoA pathway in methanogenic bacteria.

Pentose phosphate pathway (Pentose phosphate cycle) (module M00004, complete in this genome):
1. beta-D-Glucose 6-phosphate => D-Glucono-1,5-lactone 6-phosphate. beta-D-Glucose 6-phosphate + NADP+ <=> D-Glucono-1,5-lactone 6-phosphate + NADPH + H+ (R02736, EC 1.1.1.363, 1.1.1.49). Catalysed by glucose-6-phosphate 1-dehydrogenase: zwf (LOY51_10255), zwf (LOY51_21335), zwf (LOY51_26660). Alternatively: beta-D-Glucose 6-phosphate + NAD+ <=> D-Glucono-1,5-lactone 6-phosphate + NADH + H+ (R10907, EC 1.1.1.363). Catalysed by glucose-6-phosphate 1-dehydrogenase: zwf.
2. D-Glucono-1,5-lactone 6-phosphate => 6-Phospho-D-gluconate. D-Glucono-1,5-lactone 6-phosphate + H2O <=> 6-Phospho-D-gluconate (R02035, EC 3.1.1.31). Catalysed by 6-phosphogluconolactonase: pgl (LOY51_21330); 6-phosphogluconolactonase: LOY51_08375.
3. 6-Phospho-D-gluconate => D-Ribulose 5-phosphate. 6-Phospho-D-gluconate + NADP+ <=> D-Ribulose 5-phosphate + CO2 + NADPH + H+ (R01528, EC 1.1.1.44). Catalysed by 6-phosphogluconate dehydrogenase: gnd (LOY51_10250). Alternatively: 6-Phospho-D-gluconate + NAD+ <=> D-Ribulose 5-phosphate + CO2 + NADH + H+ (R10221, EC 1.1.1.343). Catalysed by 6-phosphogluconate dehydrogenase: gnd.
4. D-Ribulose 5-phosphate <=> D-Xylulose 5-phosphate (R01529, EC 5.1.3.1). Catalysed by ribulose-phosphate 3-epimerase: rpe (LOY51_02335).
5. From the product of step 3: D-Ribulose 5-phosphate <=> D-Ribose 5-phosphate. D-Ribose 5-phosphate <=> D-Ribulose 5-phosphate (R01056, EC 5.3.1.6). Catalysed by ribose 5-phosphate isomerase A: rpiA (LOY51_25740).
6. D-Ribose 5-phosphate + D-Xylulose 5-phosphate <=> Sedoheptulose 7-phosphate + D-Glyceraldehyde 3-phosphate. Sedoheptulose 7-phosphate + D-Glyceraldehyde 3-phosphate <=> D-Ribose 5-phosphate + D-Xylulose 5-phosphate (R01641, EC 2.2.1.1). Catalysed by transketolase: tkt (LOY51_24625).
7. Sedoheptulose 7-phosphate + D-Glyceraldehyde 3-phosphate <=> D-Erythrose 4-phosphate + D-Fructose 6-phosphate (R08575, EC 2.2.1.2). Catalysed by transaldolase: tal (LOY51_09335).
8. D-Erythrose 4-phosphate + D-Xylulose 5-phosphate <=> D-Fructose 6-phosphate + D-Glyceraldehyde 3-phosphate. D-Fructose 6-phosphate + D-Glyceraldehyde 3-phosphate <=> D-Erythrose 4-phosphate + D-Xylulose 5-phosphate (R01067, EC 2.2.1.1). Catalysed by transketolase: tkt.
9. D-Fructose 6-phosphate <=> alpha-D-Glucose 6-phosphate. alpha-D-Glucose 6-phosphate <=> D-Fructose 6-phosphate (R13199, EC 5.3.1.9). Catalysed by glucose-6-phosphate isomerase: pgi (LOY51_03895).
10. alpha-D-Glucose 6-phosphate <=> beta-D-Glucose 6-phosphate (R02739, EC 5.3.1.9). Catalysed by glucose-6-phosphate isomerase: pgi.

Citrate cycle (TCA cycle, Krebs cycle) (module M00009, complete in this genome):
1. Acetyl-CoA + Oxaloacetate <=> Citrate. Citrate + CoA <=> Acetyl-CoA + H2O + Oxaloacetate (R00351, EC 2.3.3.1, 2.3.3.5). Catalysed by citrate synthase: gltA (LOY51_18780); 2-methylcitrate synthase: prpC (LOY51_09975).
2. Citrate => Isocitrate. Citrate <=> cis-Aconitate + H2O (R01325, EC 4.2.1.3). Catalysed by aconitate hydratase: acnA (LOY51_08885); aconitate hydratase 2 / 2-methylisocitrate dehydratase: acnB (LOY51_09995). Then: Isocitrate <=> cis-Aconitate + H2O (R01900, EC 4.2.1.3). Catalysed by aconitate hydratase: acnA; aconitate hydratase 2 / 2-methylisocitrate dehydratase: acnB. Alternatively: Citrate <=> Isocitrate (R01324, EC 4.2.1.3). Catalysed by aconitate hydratase: acnA; aconitate hydratase 2 / 2-methylisocitrate dehydratase: acnB.
3. Isocitrate => 2-Oxoglutarate. Isocitrate + NADP+ <=> Oxalosuccinate + NADPH + H+ (R01899, EC 1.1.1.42). Catalysed by isocitrate dehydrogenase: icd (LOY51_17345), LOY51_17350. Then: Oxalosuccinate <=> 2-Oxoglutarate + CO2 (R00268, EC 1.1.1.42). Catalysed by isocitrate dehydrogenase: icd, LOY51_17350. Alternatively: Isocitrate + NADP+ <=> 2-Oxoglutarate + CO2 + NADPH + H+ (R00267, EC 1.1.1.42). Catalysed by isocitrate dehydrogenase: icd, LOY51_17350.
4. 2-Oxoglutarate + Enzyme N6-(lipoyl)lysine => [Dihydrolipoyllysine-residue succinyltransferase] S-succinyldihydrolipoyllysine. 2-Oxoglutarate + Thiamin diphosphate <=> 3-Carboxy-1-hydroxypropyl-ThPP + CO2 (R00621, EC 1.2.4.2). Catalysed by 2-oxoglutarate dehydrogenase E1 component: LOY51_18755. Then: 3-Carboxy-1-hydroxypropyl-ThPP + Enzyme N6-(lipoyl)lysine <=> [Dihydrolipoyllysine-residue succinyltransferase] S-succinyldihydrolipoyllysine + Thiamin diphosphate (R03316, EC 1.2.4.2). Catalysed by 2-oxoglutarate dehydrogenase E1 component: LOY51_18755. Alternatively: 2-Oxoglutarate + Enzyme N6-(lipoyl)lysine <=> [Dihydrolipoyllysine-residue succinyltransferase] S-succinyldihydrolipoyllysine + CO2 (R01700, EC 1.2.4.2). Catalysed by 2-oxoglutarate dehydrogenase E1 component: LOY51_18755.
5. [Dihydrolipoyllysine-residue succinyltransferase] S-succinyldihydrolipoyllysine => Succinyl-CoA + Enzyme N6-(dihydrolipoyl)lysine. Succinyl-CoA + Enzyme N6-(dihydrolipoyl)lysine <=> CoA + [Dihydrolipoyllysine-residue succinyltransferase] S-succinyldihydrolipoyllysine (R02570, EC 2.3.1.61). Catalysed by 2-oxoglutarate dehydrogenase E2 component (dihydrolipoamide succinyltransferase): odhB (LOY51_18750).
6. Enzyme N6-(dihydrolipoyl)lysine => Enzyme N6-(lipoyl)lysine. Enzyme N6-(dihydrolipoyl)lysine + NAD+ <=> Enzyme N6-(lipoyl)lysine + NADH + H+ (R07618, EC 1.8.1.4). Catalysed by dihydrolipoyl dehydrogenase: lpdA (LOY51_18745), lpdA (LOY51_19595), lpdA (LOY51_26745).
7. Succinyl-CoA <=> Succinate. ATP + Succinate + CoA <=> ADP + Orthophosphate + Succinyl-CoA (R00405, EC 6.2.1.5). Catalysed by succinyl-CoA synthetase alpha subunit: sucD (LOY51_18735); succinyl-CoA synthetase beta subunit: sucC (LOY51_18740). Alternatively: Succinyl-CoA + Acetate <=> Acetyl-CoA + Succinate (R10343, EC 2.8.3.18). Catalysed by succinyl-CoA:acetate CoA-transferase: LOY51_00555.
8. Succinate <=> Fumarate. Quinone + Succinate <=> Hydroquinone + Fumarate (R02164, EC 1.3.5.1). Catalysed by succinate dehydrogenase flavoprotein subunit: sdhA (LOY51_18765); succinate dehydrogenase iron-sulfur subunit: LOY51_18760; succinate dehydrogenase cytochrome b subunit: sdhC (LOY51_18775); succinate dehydrogenase membrane anchor subunit: sdhD (LOY51_18770).
9. Fumarate <=> (S)-Malate. (S)-Malate <=> Fumarate + H2O (R01082, EC 4.2.1.2). Catalysed by fumarate hydratase, class I: LOY51_22205; fumarate hydratase, class II: LOY51_07265, LOY51_21695.
10. (S)-Malate => Oxaloacetate. (S)-Malate + NAD+ <=> Oxaloacetate + NADH + H+ (R00342, EC 1.1.1.37). Catalysed by malate dehydrogenase: LOY51_10405. Alternatively: (S)-Malate + Quinone <=> Oxaloacetate + Hydroquinone (R00361, EC 1.1.5.4). Catalysed by malate dehydrogenase (quinone): mqo (LOY51_08920), mqo (LOY51_17555), mqo (LOY51_20330), mqo (LOY51_22795).

Methylcitrate cycle (module M00982, complete in this genome):
1. Oxaloacetate + Propanoyl-CoA <=> 2-Methylcitrate. 2-Methylcitrate + CoA <=> Propanoyl-CoA + Oxaloacetate + H2O (R00931, EC 2.3.3.5). Catalysed by 2-methylcitrate synthase: prpC.
2. 2-Methylcitrate => 2-Methyl-trans-aconitate. 2-Methylcitrate <=> 2-Methyl-trans-aconitate + H2O (R11263, EC 4.2.1.117). Catalysed by 2-methylcitrate dehydratase (2-methyl-trans-aconitate forming): acnD (LOY51_09980).
3. 2-Methyl-trans-aconitate <=> (Z)-But-2-ene-1,2,3-tricarboxylate (R11264, EC 5.3.3.-). Catalysed by 2-methylaconitate isomerase: prpF (LOY51_09985).
Alternative to steps 2-3: 2-Methylcitrate => (Z)-But-2-ene-1,2,3-tricarboxylate. 2-Methylcitrate <=> (Z)-But-2-ene-1,2,3-tricarboxylate + H2O (R04424, EC 4.2.1.79). Catalysed by 2-methylcitrate dehydratase: prpD (LOY51_09990).
4. (Z)-But-2-ene-1,2,3-tricarboxylate <=> (2S,3R)-3-Hydroxybutane-1,2,3-tricarboxylate. (2S,3R)-3-Hydroxybutane-1,2,3-tricarboxylate <=> (Z)-But-2-ene-1,2,3-tricarboxylate + H2O (R04425, EC 4.2.1.99). Catalysed by aconitate hydratase 2 / 2-methylisocitrate dehydratase: acnB; aconitate hydratase A / 2-methylisocitrate dehydratase: acnA.
5. (2S,3R)-3-Hydroxybutane-1,2,3-tricarboxylate <=> Succinate. (2S,3R)-3-Hydroxybutane-1,2,3-tricarboxylate <=> Pyruvate + Succinate (R00409, EC 4.1.3.30). Catalysed by isocitrate/methylisocitrate lyase: aceA (LOY51_18115); methylisocitrate lyase: prpB (LOY51_09970).
6. Succinate <=> Fumarate. Reaction R02164 (sdhA, LOY51_18760, sdhC, sdhD), as in step 8 of module M00009.
7. Fumarate <=> (S)-Malate. Reaction R01082 (LOY51_22205, LOY51_07265, LOY51_21695), as in step 9 of module M00009.
8. (S)-Malate => Oxaloacetate. Reaction R00342 (LOY51_10405), as in step 10 of module M00009. Alternatively: Reaction R00361 (mqo), as in step 10 of module M00009.

Glycolysis, core module involving three-carbon compounds (module M00002, complete in this genome):
1. Glycerone phosphate <=> D-Glyceraldehyde 3-phosphate. D-Glyceraldehyde 3-phosphate <=> Glycerone phosphate (R01015, EC 5.3.1.1). Catalysed by triosephosphate isomerase (TIM): tpiA (LOY51_03810).
2. D-Glyceraldehyde 3-phosphate <=> 3-Phospho-D-glyceroyl phosphate. D-Glyceraldehyde 3-phosphate + Orthophosphate + NAD+ <=> 3-Phospho-D-glyceroyl phosphate + NADH + H+ (R01061, EC 1.2.1.12). Catalysed by glyceraldehyde 3-phosphate dehydrogenase (phosphorylating): LOY51_09075, gap (LOY51_21400).
3. 3-Phospho-D-glyceroyl phosphate <=> 3-Phospho-D-glycerate. ATP + 3-Phospho-D-glycerate <=> ADP + 3-Phospho-D-glyceroyl phosphate (R01512, EC 2.7.2.3). Catalysed by phosphoglycerate kinase: LOY51_24615.
4. 3-Phospho-D-glycerate <=> 2-Phospho-D-glycerate. 2-Phospho-D-glycerate <=> 3-Phospho-D-glycerate (R01518, EC 5.4.2.12). Catalysed by 2,3-bisphosphoglycerate-independent phosphoglycerate mutase: gpmI (LOY51_25080).
5. 2-Phospho-D-glycerate <=> Phosphoenolpyruvate. 2-Phospho-D-glycerate <=> Phosphoenolpyruvate + H2O (R00658, EC 4.2.1.11). Catalysed by enolase 1/2/3: eno (LOY51_20825).
6. Phosphoenolpyruvate => Pyruvate. ATP + Pyruvate <=> ADP + Phosphoenolpyruvate (R00200, EC 2.7.1.40). Catalysed by pyruvate kinase: pyk (LOY51_08670), pyk (LOY51_22195).

Glyoxylate cycle (module M00012, complete in this genome):
1. Acetyl-CoA + Oxaloacetate <=> Citrate. Reaction R00351 (gltA, prpC), as in step 1 of module M00009.
2. Citrate => cis-Aconitate. Reaction R01325 (acnA, acnB), as in step 2 of module M00009.
3. cis-Aconitate => Isocitrate. Reaction R01900 (acnA, acnB), as in step 2 of module M00009.
4. Isocitrate => Glyoxylate. Isocitrate <=> Succinate + Glyoxylate (R00479, EC 4.1.3.1). Catalysed by isocitrate/methylisocitrate lyase: aceA.
5. Acetyl-CoA + Glyoxylate <=> (S)-Malate. (S)-Malate + CoA <=> Acetyl-CoA + H2O + Glyoxylate (R00472, EC 2.3.3.9). Catalysed by malate synthase: LOY51_02015.
6. (S)-Malate <=> Oxaloacetate. Reaction R00342 (LOY51_10405), as in step 10 of module M00009.

Entner-Doudoroff pathway, glucose-6P => glyceraldehyde-3P + pyruvate (module M00008, complete in this genome):
1. beta-D-Glucose 6-phosphate => D-Glucono-1,5-lactone 6-phosphate. Reaction R02736 (zwf), as in step 1 of module M00004.
2. D-Glucono-1,5-lactone 6-phosphate => 6-Phospho-D-gluconate. Reaction R02035 (pgl, LOY51_08375), as in step 2 of module M00004.
3. 6-Phospho-D-gluconate => 2-Dehydro-3-deoxy-6-phospho-D-gluconate. 6-Phospho-D-gluconate <=> 2-Dehydro-3-deoxy-6-phospho-D-gluconate + H2O (R02036, EC 4.2.1.12). Catalysed by phosphogluconate dehydratase: edd (LOY51_21395).
4. 2-Dehydro-3-deoxy-6-phospho-D-gluconate <=> D-Glyceraldehyde 3-phosphate + Pyruvate (R05605, EC 4.1.2.14). Catalysed by 2-dehydro-3-deoxyphosphogluconate aldolase / (4S)-4-hydroxy-2-oxoglutarate aldolase: LOY51_21325.

Glycine cleavage system (module M00621, complete in this genome):
1. Glycine + Lipoylprotein <=> [Protein]-S8-aminomethyldihydrolipoyllysine + CO2 (R03425, EC 1.4.4.2). Catalysed by glycine cleavage system P protein (glycine dehydrogenase): gcvP (LOY51_01185), gcvP (LOY51_21480).
2. [Protein]-S8-aminomethyldihydrolipoyllysine + Tetrahydrofolate <=> Dihydrolipoylprotein + 5,10-Methylenetetrahydrofolate + Ammonia (R04125, EC 2.1.2.10). Catalysed by glycine cleavage system T protein (aminomethyltransferase): gcvT (LOY51_01175), gcvT (LOY51_21490).
3. Dihydrolipoylprotein => Lipoylprotein. Dihydrolipoylprotein + NAD+ <=> Lipoylprotein + NADH + H+ (R03815, EC 1.8.1.4). Catalysed by dihydrolipoyl dehydrogenase: lpdA.
4. From the substrate of step 2: Glycine + Tetrahydrofolate => Ammonia + 5,10-Methylenetetrahydrofolate. Glycine + Tetrahydrofolate + NAD+ <=> 5,10-Methylenetetrahydrofolate + Ammonia + CO2 + NADH + H+ (R01221, EC 1.4.1.27). Catalysed by glycine cleavage system P protein (glycine dehydrogenase): gcvP; dihydrolipoyl dehydrogenase: lpdA; glycine cleavage system T protein (aminomethyltransferase): gcvT; glycine cleavage system H protein: gcvH (LOY51_01180), gcvH (LOY51_21475).

Serine biosynthesis, glycerate-3P => serine (module M00020, complete in this genome):
1. 3-Phospho-D-glycerate => 3-Phosphonooxypyruvate. 3-Phospho-D-glycerate + NAD+ <=> 3-Phosphonooxypyruvate + NADH + H+ (R01513, EC 1.1.1.95). Catalysed by D-3-phosphoglycerate dehydrogenase / 2-oxoglutarate reductase: serA (LOY51_25765).
2. 3-Phosphonooxypyruvate => O-Phospho-L-serine. O-Phospho-L-serine + 2-Oxoglutarate <=> 3-Phosphonooxypyruvate + L-Glutamate (R04173, EC 2.6.1.52). Catalysed by phosphoserine aminotransferase: serC (LOY51_07335).
3. O-Phospho-L-serine => L-Serine. O-Phospho-L-serine + H2O <=> L-Serine + Orthophosphate (R00582, EC 3.1.3.3). Catalysed by phosphoserine phosphatase: serB (LOY51_24350).

Cysteine biosynthesis, serine => cysteine (module M00021, complete in this genome):
1. L-Serine => O-Acetyl-L-serine. L-Serine + Acetyl-CoA <=> O-Acetyl-L-serine + CoA (R00586, EC 2.3.1.30). Catalysed by serine O-acetyltransferase: LOY51_12580, cysE (LOY51_22050), LOY51_25890.
2. O-Acetyl-L-serine + Hydrogen sulfide => L-Cysteine. O-Acetyl-L-serine + Hydrogen sulfide <=> L-Cysteine + Acetate (R00897, EC 2.5.1.47). Catalysed by cysteine synthase: cysK (LOY51_07190).

Reductive pentose phosphate cycle (Calvin cycle) (module M00165, partly present):
1. CO2 + D-Ribulose 1,5-bisphosphate => 3-Phospho-D-glycerate. Reaction R00024. No gene is listed for this step.
2. 3-Phospho-D-glycerate <=> 3-Phospho-D-glyceroyl phosphate. Reaction R01512 (LOY51_24615), as in step 3 of module M00002.
3. 3-Phospho-D-glyceroyl phosphate <=> D-Glyceraldehyde 3-phosphate. Reaction R01061 (LOY51_09075, gap), as in step 2 of module M00002.
4. D-Glyceraldehyde 3-phosphate <=> Glycerone phosphate. Reaction R01015 (tpiA), as in step 1 of module M00002.
5. D-Glyceraldehyde 3-phosphate + Glycerone phosphate <=> D-Fructose 1,6-bisphosphate. D-Fructose 1,6-bisphosphate <=> Glycerone phosphate + D-Glyceraldehyde 3-phosphate (R01068, EC 4.1.2.13). Catalysed by fructose-bisphosphate aldolase, class II: fba (LOY51_24600).
6. D-Fructose 1,6-bisphosphate => D-Fructose 6-phosphate. D-Fructose 1,6-bisphosphate + H2O <=> D-Fructose 6-phosphate + Orthophosphate (R00762, EC 3.1.3.11). Catalysed by fructose-1,6-bisphosphatase I: LOY51_25010.
7. D-Fructose 6-phosphate + D-Glyceraldehyde 3-phosphate <=> D-Erythrose 4-phosphate + D-Xylulose 5-phosphate. Reaction R01067 (tkt), as in step 8 of module M00004.
8. D-Erythrose 4-phosphate + Glycerone phosphate => Sedoheptulose 1,7-bisphosphate. Sedoheptulose 1,7-bisphosphate <=> Glycerone phosphate + D-Erythrose 4-phosphate (R01829, EC 4.1.2.13). Catalysed by fructose-bisphosphate aldolase, class II: fba.
9. From the product of step 7: D-Erythrose 4-phosphate + D-Fructose 6-phosphate <=> Sedoheptulose 7-phosphate + D-Glyceraldehyde 3-phosphate. Reaction R08575 (tal), as in step 7 of module M00004.
10. From the product of step 8: Sedoheptulose 1,7-bisphosphate => Sedoheptulose 7-phosphate. Reaction R01845. No gene is listed for this step.
11. Sedoheptulose 7-phosphate + D-Glyceraldehyde 3-phosphate <=> D-Ribose 5-phosphate + D-Xylulose 5-phosphate. Reaction R01641 (tkt), as in step 6 of module M00004.
12. D-Ribose 5-phosphate <=> D-Ribulose 5-phosphate. Reaction R01056 (rpiA), as in step 5 of module M00004.
13. From the product of step 11: D-Xylulose 5-phosphate <=> D-Ribulose 5-phosphate. Reaction R01529 (rpe), as in step 4 of module M00004.
14. D-Ribulose 5-phosphate => D-Ribulose 1,5-bisphosphate. Reaction R01523. No gene is listed for this step.

Reductive citrate cycle (Arnon-Buchanan cycle) (module M00173, partly present):
1. Acetyl-CoA <=> Pyruvate. Reaction R01196 or R10866. No gene is listed for this step.
2. Pyruvate => Phosphoenolpyruvate. ATP + Pyruvate + H2O <=> AMP + Phosphoenolpyruvate + Orthophosphate (R00199, EC 2.7.9.2). Catalysed by pyruvate, water dikinase: ppsA (LOY51_19225).
3. Phosphoenolpyruvate => Oxaloacetate. Orthophosphate + Oxaloacetate <=> H2O + Phosphoenolpyruvate + CO2 (R00345, EC 4.1.1.31). Catalysed by phosphoenolpyruvate carboxylase: ppc (LOY51_06075).
Alternative to steps 2-3: Pyruvate => Oxaloacetate. ATP + Pyruvate + HCO3- <=> ADP + Orthophosphate + Oxaloacetate (R00344, EC 6.4.1.1). Catalysed by pyruvate carboxylase subunit A: LOY51_26640; pyruvate carboxylase subunit B: oadA (LOY51_26635).
4. Oxaloacetate <=> (S)-Malate. Reaction R00342 (LOY51_10405), as in step 10 of module M00009.
5. (S)-Malate <=> Fumarate. Reaction R01082 (LOY51_22205, LOY51_07265, LOY51_21695), as in step 9 of module M00009.
6. Fumarate <=> Succinate. Reaction R02164 (sdhA, LOY51_18760, sdhC, sdhD), as in step 8 of module M00009.
7. Succinate <=> Succinyl-CoA. Reaction R00405 (sucD, sucC), as in step 7 of module M00009.
8. Succinyl-CoA <=> 2-Oxoglutarate. Reaction R01197. No gene is listed for this step.
9. 2-Oxoglutarate <=> Isocitrate. Reaction R00267 (icd, LOY51_17350), as in step 3 of module M00009.
10. Isocitrate => cis-Aconitate. Reaction R01900 (acnA, acnB), as in step 2 of module M00009.
11. cis-Aconitate => Citrate. Reaction R01325 (acnA, acnB), as in step 2 of module M00009.
12. Citrate => (3S)-Citryl-CoA. Reaction R01322. No gene is listed for this step.
13. (3S)-Citryl-CoA => Oxaloacetate + Acetyl-CoA. Reaction R00354. No gene is listed for this step.

Formaldehyde assimilation, serine pathway (module M00346, partly present):
1. Glycine => L-Serine. 5,10-Methylenetetrahydrofolate + Glycine + H2O <=> Tetrahydrofolate + L-Serine (R00945, EC 2.1.2.1). Catalysed by glycine hydroxymethyltransferase: LOY51_01835, LOY51_23260.
2. L-Serine => Hydroxypyruvate. Reaction R00588. No gene is listed for this step.
3. Hydroxypyruvate => D-Glycerate. D-Glycerate + NAD+ <=> Hydroxypyruvate + NADH + H+ (R01388, EC 1.1.1.29). Catalysed by glycerate dehydrogenase: LOY51_22730.
4. D-Glycerate => 2-Phospho-D-glycerate. D-Glycerate + ATP <=> 2-Phospho-D-glycerate + ADP (R08572, EC 2.7.1.165). Catalysed by glycerate 2-kinase: LOY51_08675.
5. 2-Phospho-D-glycerate <=> Phosphoenolpyruvate. Reaction R00658 (eno), as in step 5 of module M00002.
6. Phosphoenolpyruvate => Oxaloacetate. Reaction R00345 (ppc), as in step 3 of module M00173.
7. Oxaloacetate <=> (S)-Malate. Reaction R00342 (LOY51_10405), as in step 10 of module M00009.
8. (S)-Malate => L-Malyl-CoA. Reaction R01256. No gene is listed for this step.
9. L-Malyl-CoA <=> Glyoxylate. Reaction R00473. No gene is listed for this step.
10. Glyoxylate => Glycine. Reaction R00588. No gene is listed for this step.

Further reactions:
Acetyl-CoA => Malonyl-CoA. ATP + Acetyl-CoA + HCO3- <=> ADP + Orthophosphate + Malonyl-CoA (R00742, EC 6.4.1.2). Catalysed by acetyl-CoA carboxylase, biotin carboxylase subunit: accC (LOY51_23855); acetyl-CoA carboxylase carboxyl transferase subunit alpha: LOY51_20845; acetyl-CoA carboxylase carboxyl transferase subunit beta: accD (LOY51_08230); acetyl-CoA carboxylase biotin carboxyl carrier protein: accB (LOY51_23850).
3-Hydroxypropionyl-CoA => Propenoyl-CoA. 3-Hydroxypropionyl-CoA <=> Propenoyl-CoA + H2O (R03045, EC 4.2.1.17). Catalysed by 3-hydroxyacyl-CoA dehydrogenase / enoyl-CoA hydratase / 3-hydroxybutyryl-CoA epimerase / enoyl-CoA isomerase: fadB (LOY51_09005).
(S)-Methylmalonyl-CoA => (R)-Methylmalonyl-CoA. (R)-Methylmalonyl-CoA <=> (S)-Methylmalonyl-CoA (R02765, EC 5.1.99.1). Catalysed by methylmalonyl-CoA/ethylmalonyl-CoA epimerase: LOY51_10815.
Crotonoyl-CoA <=> (S)-3-Hydroxybutanoyl-CoA. (S)-3-Hydroxybutanoyl-CoA <=> Crotonoyl-CoA + H2O (R03026, EC 4.2.1.17). Catalysed by 3-hydroxyacyl-CoA dehydrogenase / enoyl-CoA hydratase / 3-hydroxybutyryl-CoA epimerase / enoyl-CoA isomerase: fadB.
(S)-3-Hydroxybutanoyl-CoA <=> Acetoacetyl-CoA. (S)-3-Hydroxybutanoyl-CoA + NAD+ <=> Acetoacetyl-CoA + NADH + H+ (R01975, EC 1.1.1.35). Catalysed by 3-hydroxyacyl-CoA dehydrogenase / enoyl-CoA hydratase / 3-hydroxybutyryl-CoA epimerase / enoyl-CoA isomerase: fadB.
Acetoacetyl-CoA <=> Acetyl-CoA. 2 Acetyl-CoA <=> CoA + Acetoacetyl-CoA (R00238, EC 2.3.1.9). Catalysed by acetyl-CoA C-acetyltransferase: LOY51_04360, LOY51_12215, LOY51_18450, LOY51_23665.
(2S)-Ethylmalonyl-CoA <=> (2R)-Ethylmalonyl-CoA (R09979, EC 5.1.99.1). Catalysed by methylmalonyl-CoA/ethylmalonyl-CoA epimerase: LOY51_10815.
alpha-D-Glucose => alpha-D-Glucose 6-phosphate. ATP + alpha-D-Glucose <=> ADP + alpha-D-Glucose 6-phosphate (R01786, EC 2.7.1.2). Catalysed by glucokinase: LOY51_21390.
Hydrogen peroxide => Oxygen. 2 Hydrogen peroxide <=> Oxygen + 2 H2O (R00009, EC 1.11.1.6). Catalysed by catalase: katE (LOY51_00355), LOY51_02705.
Acetyl phosphate <=> Acetyl-CoA. Acetyl-CoA + Orthophosphate <=> CoA + Acetyl phosphate (R00230, EC 2.3.1.8). Catalysed by phosphate acetyltransferase: pta (LOY51_22670).
Acetate => Acetyl-CoA. ATP + Acetate + CoA <=> AMP + Diphosphate + Acetyl-CoA (R00235, EC 6.2.1.1). Catalysed by acetyl-CoA synthetase: acs (LOY51_03890), LOY51_18460, acs (LOY51_19740).
10-Formyltetrahydrofolate => 5,10-Methenyltetrahydrofolate. 5,10-Methenyltetrahydrofolate + H2O <=> 10-Formyltetrahydrofolate + H+ (R01655, EC 3.5.4.9). Catalysed by methylenetetrahydrofolate dehydrogenase (NADP+) / methenyltetrahydrofolate cyclohydrolase: folD (LOY51_09765).
5,10-Methenyltetrahydrofolate => 5,10-Methylenetetrahydrofolate. 5,10-Methylenetetrahydrofolate + NADP+ <=> 5,10-Methenyltetrahydrofolate + NADPH (R01220, EC 1.5.1.5). Catalysed by methylenetetrahydrofolate dehydrogenase (NADP+) / methenyltetrahydrofolate cyclohydrolase: folD.
5,10-Methylenetetrahydrofolate => 5-Methyltetrahydrofolate. 5-Methyltetrahydrofolate + NAD+ <=> 5,10-Methylenetetrahydrofolate + NADH + H+ (R07168, EC 1.5.1.54). Catalysed by methylenetetrahydrofolate reductase (NADH): LOY51_04335, metF (LOY51_24690).
Propanoyl-CoA => Propenoyl-CoA. Electron-transferring flavoprotein + Propanoyl-CoA <=> Reduced electron-transferring flavoprotein + Propenoyl-CoA (R04432, EC 1.3.8.1). Catalysed by butyryl-CoA dehydrogenase: LOY51_18445.
3-Oxopropanoate => Acetyl-CoA. 3-Oxopropanoate + CoA + NAD+ <=> Acetyl-CoA + CO2 + NADH + H+ (R00705, EC 1.2.1.18, 1.2.1.27). Catalysed by malonate-semialdehyde dehydrogenase (acetylating) / methylmalonate-semialdehyde dehydrogenase: LOY51_14845, LOY51_23510, LOY51_23580.
3-Oxopropanoate => Acetyl-CoA. 3-Oxopropanoate + CoA + NADP+ <=> Acetyl-CoA + CO2 + NADPH + H+ (R00706, EC 1.2.1.18). Catalysed by malonate-semialdehyde dehydrogenase (acetylating) / methylmalonate-semialdehyde dehydrogenase: LOY51_14845, LOY51_23510, LOY51_23580.
Oxaloacetate => Phosphoenolpyruvate. ATP + Oxaloacetate <=> ADP + Phosphoenolpyruvate + CO2 (R00341, EC 4.1.1.49). Catalysed by phosphoenolpyruvate carboxykinase (ATP): LOY51_01425.
(S)-Malate <=> Pyruvate + CO2. (S)-Malate + NADP+ <=> Pyruvate + CO2 + NADPH + H+ (R00216, EC 1.1.1.40). Catalysed by malate dehydrogenase (oxaloacetate-decarboxylating)(NADP+): LOY51_25375.
D-Ribose 5-phosphate <=> 5-Phospho-alpha-D-ribose 1-diphosphate. ATP + D-Ribose 5-phosphate <=> AMP + 5-Phospho-alpha-D-ribose 1-diphosphate (R01049, EC 2.7.6.1). Catalysed by ribose-phosphate pyrophosphokinase: LOY51_22980.
Pyruvate => Acetyl-CoA. Pyruvate + CoA + NAD+ <=> Acetyl-CoA + CO2 + NADH + H+ (R00209, EC 1.2.1.104). Catalysed by pyruvate dehydrogenase E1 component: aceE (LOY51_01930), mdeB (LOY51_04820); dihydrolipoyl dehydrogenase: lpdA; pyruvate dehydrogenase E2 component (dihydrolipoyllysine-residue acetyltransferase): aceF (LOY51_01925), LOY51_23880.
Crotonoyl-CoA => Butanoyl-CoA. Butanoyl-CoA + NAD+ <=> Crotonoyl-CoA + NADH + H+ (R01171, EC 1.3.1.44). Catalysed by enoyl-[acyl-carrier protein] reductase / trans-2-enoyl-CoA reductase (NAD+): LOY51_04400.
Butanoyl-CoA => Crotonoyl-CoA. Butanoyl-CoA + FAD <=> FADH2 + Crotonoyl-CoA (R01175, EC 1.3.8.1). Catalysed by butyryl-CoA dehydrogenase: LOY51_18445.
(S)-3-Hydroxybutanoyl-CoA <=> Acetoacetyl-CoA. (S)-3-Hydroxybutanoyl-CoA + NADP+ <=> Acetoacetyl-CoA + NADPH + H+ (R01976, EC 1.1.1.157). Catalysed by 3-hydroxybutyryl-CoA dehydrogenase: LOY51_12210, paaC (LOY51_13105).
D-Glyceraldehyde 3-phosphate => 3-Phospho-D-glycerate. D-Glyceraldehyde 3-phosphate + NADP+ + H2O <=> 3-Phospho-D-glycerate + NADPH + H+ (R01058, EC 1.2.1.9). Catalysed by glyceraldehyde-3-phosphate dehydrogenase (NADP+): LOY51_12490.
2-Oxoglutarate => Succinyl-CoA. 2-Oxoglutarate + CoA + NAD+ <=> Succinyl-CoA + CO2 + NADH + H+ (R08549, EC 1.2.1.105). Catalysed by 2-oxoglutarate dehydrogenase E1 component: LOY51_18755; dihydrolipoyl dehydrogenase: lpdA; 2-oxoglutarate dehydrogenase E2 component (dihydrolipoamide succinyltransferase): odhB.
alpha-D-Glucose 6-phosphate <=> beta-D-Fructose 6-phosphate (R02740, EC 5.3.1.9). Catalysed by glucose-6-phosphate isomerase: pgi.
L-Serine => Ammonia + Pyruvate. L-Serine <=> Pyruvate + Ammonia (R00220, EC 4.3.1.17, 4.3.1.19). Catalysed by L-serine dehydratase: LOY51_01715, LOY51_12635, LOY51_21485; threonine dehydratase: ilvA (LOY51_14035), LOY51_20185, ilvA (LOY51_25735); L-serine/L-threonine ammonia-lyase: LOY51_17490.
Ammonia => Carbamoyl phosphate. ATP + Ammonia + HCO3- <=> ADP + Carbamoyl phosphate + H2O (R00150, EC 2.7.2.2). Catalysed by carbamate kinase: arcC (LOY51_21455).
Formate => CO2. Formate + NAD+ <=> H+ + CO2 + NADH (R00519, EC 1.17.1.9). Catalysed by formate dehydrogenase major subunit: fdnG (LOY51_02950), fdhF (LOY51_09540); formate dehydrogenase iron-sulfur subunit: fdxH (LOY51_02955), LOY51_09535; formate dehydrogenase subunit delta: LOY51_09545; formate dehydrogenase subunit gamma: LOY51_02960, LOY51_09530.
D-Gluconic acid => 6-Phospho-D-gluconate. ATP + D-Gluconic acid <=> ADP + 6-Phospho-D-gluconate (R01737, EC 2.7.1.12). Catalysed by gluconokinase: LOY51_14235.
Formaldehyde => Formate. S-Formylglutathione + H2O <=> Formate + Glutathione (R00527, EC 3.1.2.12). Catalysed by S-formylglutathione hydrolase: fghA (LOY51_20800).
Formaldehyde => Formate. Formaldehyde + NAD+ + H2O <=> Formate + NADH + H+ (R00604, EC 1.2.1.46). Catalysed by glutathione-independent formaldehyde dehydrogenase: fdhA (LOY51_01865).
Formaldehyde => Formate. S-(Hydroxymethyl)glutathione + NAD+ <=> S-Formylglutathione + NADH + H+ (R06983, EC 1.1.1.284). Catalysed by S-(hydroxymethyl)glutathione dehydrogenase / alcohol dehydrogenase: LOY51_20805.

Modules complete in this genome:
Serine biosynthesis, glycerate-3P => serine (M00020)
Cysteine biosynthesis, serine => cysteine (M00021)
Citrate cycle, first carbon oxidation, oxaloacetate => 2-oxoglutarate (M00010)
Citrate cycle, second carbon oxidation, 2-oxoglutarate => oxaloacetate (M00011)
Glyoxylate cycle (M00012)
Glycolysis, core module involving three-carbon compounds (M00002)
Pentose phosphate pathway (Pentose phosphate cycle) (M00004)
PRPP biosynthesis, ribose-5P => PRPP (M00005)
Pentose phosphate pathway, oxidative phase, glucose-6P => ribulose-5P (M00006)
Pentose phosphate pathway, non-oxidative phase, fructose-6P => ribose-5P (M00007)
Entner-Doudoroff pathway, glucose-6P => glyceraldehyde-3P + pyruvate (M00008)
Citrate cycle (TCA cycle, Krebs cycle) (M00009)
Glycine cleavage system (M00621)
CAM (Crassulacean acid metabolism), dark (M00168)
Pyruvate oxidation, pyruvate => acetyl-CoA (M00307)
Methylcitrate cycle (M00982)
